iCN718 strain model 470.2423: Urea cycle and metabolism of amino groups
Organism: Acinetobacter baumannii strain 470.2423
20 reactions and 24 genes.

- ATP C10H12N5O13P3 + L-Glutamate -> ADP C10H12N5O10P2 + L-Glutamate 5-phosphate in the cytosol. Glutamate 5-kinase (EC 2.7.2.11), encoded by ABAYE0962.
- L-Glutamate 5-phosphate + H+ + NADPH -> L-Glutamate 5-semialdehyde + NADP+ + Phosphate in the cytosol. Glutamate-5-semialdehyde dehydrogenase (EC 1.2.1.41), encoded by ABAYE3276.
- L-Glutamate 5-semialdehyde <-> 1-Pyrroline-5-carboxylate + H2O + H+ in the cytosol. L-glutamate 5-semialdehyde dehydratase (spontaneous), no gene assigned.
- 1-Pyrroline-5-carboxylate + 2 H+ + NADPH <-> NADP+ + L-Proline in the cytosol. Pyrroline-5-carboxylate reductase (EC 1.5.1.2), encoded by ABAYE2533 or ABAYE3151.
- 1-Pyrroline-5-carboxylate + 2 H+ + NADH -> NAD+ + L-Proline in the cytosol. Pyrroline-5-carboxylate reductase(nadh) (EC 1.5.1.2, 1.5.99.8), encoded by ABAYE2533 or ABAYE3151.
- Acetyl-CoA + L-Glutamate -> N-Acetyl-L-glutamate + CoA + H+ in the cytosol. N-acetylglutamate synthase (EC 2.3.1.1), encoded by ABAYE3105 or ABAYE3839.
- N-Acetyl-L-glutamate + ATP C10H12N5O13P3 -> N-Acetyl-L-glutamyl 5-phosphate + ADP C10H12N5O10P2 in the cytosol. Acetylglutamate kinase (EC 2.7.2.8), encoded by ABAYE2927.
- N-Acetyl-L-glutamyl 5-phosphate + H+ + NADPH -> N-Acetyl-L-glutamate 5-semialdehyde + NADP+ + Phosphate in the cytosol. N-acetyl-g-glutamyl-phosphate reductase (EC 1.2.1.38), encoded by ABAYE1653.
- N-Acetyl-L-glutamate 5-semialdehyde + L-Glutamate -> N2-Acetyl-L-ornithine + 2-Oxoglutarate in the cytosol. Acetylornithine transaminase (EC 2.6.1.11), encoded by ABAYE1625.
- N2-Acetyl-L-ornithine + L-Glutamate <-> N-Acetyl-L-glutamate + Ornithine in the cytosol. Ornithine transacetylase (EC 2.3.1.35), encoded by ABAYE3105.
- Carbamoyl phosphate + Ornithine -> L-Citrulline + H+ + Phosphate in the cytosol. Ornithine carbamoyltransferase (EC 2.1.3.3), encoded by ABAYE1571.
- L-Aspartate + ATP C10H12N5O13P3 + L-Citrulline <-> AMP C10H12N5O7P + N(omega)-(L-Arginino)succinate + H+ + Diphosphate in the cytosol. Argininosuccinate synthase (EC 6.3.4.5), encoded by ABAYE2641.
- N(omega)-(L-Arginino)succinate <-> L-Arginine + Fumarate in the cytosol. Argininosuccinate lyase (EC 4.3.2.1), encoded by ABAYE3511.
- H2O + N4 Acetylaminobutanal C6H11NO2 + NAD+ <-> 4 Acetamidobutanoate C6H10NO3 + 2 H+ + NADH in the cytosol. N4 AcetylaminobutanalNAD oxidoreductase (EC 1.2.1.3), encoded by ABAYE1028 or ABAYE1460 or ABAYE2333 or ABAYE2837.
- 4-Aminobutanal + H2O + NADP+ <-> 4-Aminobutanoate + 2 H+ + NADPH in the cytosol. 4-Aminobutyraldehyde:NAD+ oxidoreductase (EC 1.2.1, 1.2.1.3), encoded by ABAYE1028 or ABAYE1460 or ABAYE2333 or ABAYE2837.
- 4-Aminobutanoate + L-Histidine <-> H2O + Homocarnosine in the cytosol. Alpha-Aminobutyryl histidine hydrolase (EC 3.4.13.18, 3.4.13.20, 3.4.13.3), encoded by ABAYE1209.
- 5-Methylthioadenosine + H2O <-> 5-Methylthio-D-ribose + Adenine in the cytosol. Methylthioadenosine nucleosidase (EC 3.2.2.16, 3.2.2.9), encoded by ABAYE3028 or ABAYE3846.
- 4 Guanidinobutanamide C5H13N4O + H2O <-> 4 Guanidinobutanoate C5H11N3O2 + Ammonium in the cytosol. GUANIDINOBUTANAMIDE-NH3-RXN (EC 3.5.1.4), encoded by ABAYE1700.
- H2O + 2 H+ + Urea CH4N2O <-> CO2 + 2 Ammonium in the cytosol. Urease (EC 3.5.1.5), encoded by ABAYE2776 and ABAYE2777 and ABAYE2778.
- Allophanate C2H3N2O3 + H2O + 3 H+ <-> 2 CO2 + 2 Ammonium in the cytosol. Allophanate hydrolase (EC 3.5.1.54), encoded by ABAYE2439.

Genes: ABAYE0962, ABAYE3276, ABAYE2533, ABAYE3151, ABAYE3105, ABAYE3839, ABAYE2927, ABAYE1653, ABAYE1625, ABAYE1571, ABAYE2641, ABAYE3511, ABAYE1028, ABAYE1460, ABAYE2333, ABAYE2837, ABAYE3028, ABAYE3846, ABAYE1209, ABAYE1700, ABAYE2776, ABAYE2777, ABAYE2778, ABAYE2439